Nitrogen metabolism in an organism or community that the file does not name
Subsystem of SRR9274694.asm1 (Gibbons-Lab/2021_microbiome_course_data), a genome-scale metabolic model of an organism or community that the file does not name. It holds 14 reactions and 11 genes.
The model file names no subsystems; reactions are grouped by the subsystem or pathway that their identifiers have in BiGG, VMH, KEGG or MetaCyc, so a group may be only a fragment of its pathway.

1. Agmatine deaminase, EC 3.5.3.12
   Agmatine + H2O → N-Carbamoylputrescine + Ammonium  (cytosol)
   Genes: k141_1574_66

2. N-carbamoylputrescine amidohydrolase
   N-Carbamoylputrescine + 2 H2O + H+ → Bicarbonate + Ammonium + Putrescine  (cytosol)
   Genes: k141_1574_65

3. Allantoinase, EC 3.5.2.5
   Allantoin + H2O → Allantoate + H+  (cytosol)
   Genes: k141_1665_14 or k141_2452_91

4. Glycine cleavage system, cytosol, EC 1.4.4.2, 1.8.1.4, 2.1.2.10
   CO2 + 5,10-Methylenetetrahydrofolate + NADH + Ammonium → Glycine + NAD+ + 5,6,7,8-Tetrahydrofolate  (cytosol)
   Genes: k141_1666_14

5. NADH:flavorubredoxin oxidoreductase, EC 1.7.1.14
   H+ + NADH + 2 Nitric oxide → H2O + Nitrous oxide + NAD+  (cytosol)
   Genes: k141_1444_2

6. Nitrous oxide reductase (nadh), EC 1.7.99.6
   H+ + Nitrous oxide + NADH → H2O + Nitrogen + NAD+  (cytosol)
   Genes: k141_2640_40

7. Nitrite Reductase (NADPH), EC 1.7.1.4
   5 H+ + 3 NADPH + Nitrite → 2 H2O + 3 NADP+ + Ammonium  (cytosol)
   Genes: k141_722_71

8. Nitrite Reductase (Ubiquinole-8, periplasm)
   2 H+ [periplasm] + Nitrite [periplasm] + 3 Ubiquinol-8 [cytosol] → 2 H2O [periplasm] + Ammonium [periplasm] + 3 Ubiquinone-8 [cytosol]
   Genes: k141_211_68

9. Nitrite Reductase (Menaquinole-8, periplasm)
   2 H+ [periplasm] + 3 Menaquinol 8 [cytosol] + Nitrite [periplasm] → 2 H2O [periplasm] + 3 Menaquinone 8 [cytosol] + Ammonium [periplasm]
   Genes: k141_211_68

10. Nitrite reductase (NADH)
   4 H+ + 3 NADH + Nitrite → H2O + 3 NAD+ + Ammonium hydroxide  (cytosol)
   Genes: k141_722_71

11. Nitrite reductase (NADPH), EC 1.7.1.4
   4 H+ + 3 NADPH + Nitrite → H2O + 3 NADP+ + Ammonium hydroxide  (cytosol)
   Genes: k141_722_71

12. Ureidoglycolate hydrolase, EC 3.5.1.116, 3.5.3.19
   H2O + 2 H+ + (-)-Ureidoglycolate → CO2 + Glyoxylate + 2 Ammonium  (cytosol)

13. Glutamate dehydrogenase (NAD), EC 1.4.1.2, 1.4.1.3, 1.4.1.4
   L-Glutamate + H2O + NAD+ ⇌ 2-Oxoglutarate + 2 H+ + NADH + Ammonia  (cytosol)
   Genes: k141_2530_12

14. L-glutamate ferredoxin oxidoreductase, EC 1.4.7.1
   2-Oxoglutarate + 2 Reduced ferredoxin + L-Glutamine + 2 H+ → 2 Oxidized ferredoxin + 2 L-Glutamate  (cytosol)
   Genes: k141_2782_89